Model Exported from COBRA Toolbox (emilpaulitz/PCM): phosphatidylglycerol synthesis, chloroplast
Organism: an organism or community that the file does not name
4 reactions and 6 genes.

1. palmitoyl-glycerolipid 3-E-desaturase, EC 1.14.19.43
   O2, oxygen [chloroplast] + 2 H+, proton [chloroplast] + 2 Reduced ferredoxin [chloroplast] + [GP0401] PG(18:1(9Z)/16:0), prokaryotic [chloroplastMembrane] => 2 H2O, water [chloroplast] + 2 Oxidized ferredoxin [chloroplast] + [GP0401] PG(18:1(9Z)/16:1(3E)), prokaryotic [chloroplastMembrane]
   Genes: ATBur_0_2G22400 or ATBur_0_4G34170

2. phosphatidylglycerol-phosphate phosphatase, EC 3.1.3.27
   H2O, water [chloroplast] + [GP0501] PGP(18:1(9Z)/16:0), prokaryotic [chloroplastMembrane] => Orthophosphate [chloroplast] + [GP0401] PG(18:1(9Z)/16:0), prokaryotic [chloroplastMembrane]
   Genes: ATBur_0_3G53800

3. omega-6 fatty acid desaturase, chloroplastic, EC 1.14.19.23
   O2, oxygen [chloroplast] + 2 H+, proton [chloroplast] + 2 Reduced ferredoxin [chloroplast] + [GP0401] PG(18:1(9Z)/16:1(3E)), prokaryotic [chloroplastMembrane] => 2 H2O, water [chloroplast] + 2 Oxidized ferredoxin [chloroplast] + [GP0401] PG(18:2(9Z,12Z)/16:1(3E)), prokaryotic [chloroplastMembrane]
   Genes: ATBur_0_4G38080

4. sn-2 acyl-lipid omega-3 desaturase, chloroplastic, EC 1.14.19.35
   O2, oxygen [chloroplast] + 2 H+, proton [chloroplast] + 2 Reduced ferredoxin [chloroplast] + [GP0401] PG(18:2(9Z,12Z)/16:1(3E)), prokaryotic [chloroplastMembrane] => 2 H2O, water [chloroplast] + 2 Oxidized ferredoxin [chloroplast] + [GP0401] PG(18:3(9Z,12Z,15Z)/16:1(3E)), prokaryotic [chloroplastMembrane]
   Genes: ATBur_0_3G20070 or ATBur_0_5G14420
   Evidence: PMID 15545277

Genes: ATBur_0_2G22400, ATBur_0_4G34170, ATBur_0_4G38080, ATBur_0_3G20070, ATBur_0_5G14420, ATBur_0_3G53800